One subsystem of 487514.18 (emmamglass/ProbioticsAndWomensHealth), a genome-scale metabolic model of Mycobacterium kyorinense: 10 reactions and 70 genes.
The model file names no subsystems; reactions are grouped by the subsystem or pathway that their identifiers have in BiGG, VMH, KEGG or MetaCyc, so a group may be only a fragment of its pathway.
The model names genes by KEGG entries, such as tbh:Tbon_06875. These are probably homologs, not this organism's own genes.

1. 4-isopropenyl-7-methyloxepan-2-one lactonohydrolase, EC 3.1.1.83
   (4S,7R)-4-Isopropenyl-7-methyl-2-oxo-oxepanone + H2O -> (3S)-6-Hydroxy-3-isopropenyl-heptanoate + H+  (cytosol)
   Genes: tbh:Tbon_06875 or mia:OCU_18760 or lmoi:VV02_16325 or mfj:MFLOJ_45320 or brc:BCCGELA001_30945 or mul:MUL_2832 or dsu:Dsui_1821 or lmoi:VV02_08280 or brc:BCCGELA001_11680 or kphy:AOZ06_24390 or mlv:CVS47_01889 or age:AA314_00828 or pmob:HG718_09215 or afs:AFR_22850 or mid:MIP_04719

2. trans-2-Methyl-5-isopropylhexa-2,5-dienoyl-CoA hydro-lyase, EC 4.2.1.17
   trans-2-Methyl-5-isopropylhexa-2,5-dienoyl-CoA + H2O <-> 3-Hydroxy-2,6-dimethyl-5-methylene-heptanoyl-CoA  (cytosol)
   Genes: mhad:B586_05760 or mnv:MNVI_07820 or mye:AB431_01850 or mxe:MYXE_14570 or mxe:MYXE_05990 or mxe:MYXE_06550 or mxe:MYXE_09860 or mnv:MNVI_06500 or sok:D0B54_07355 or mxe:MYXE_13660 or mkn:MKAN_19490 or mnv:MNVI_19570 or mnv:MNVI_34550 or mcht:MCHIJ_42380 or mxe:MYXE_35850 or mmi:MMAR_4758 or mnv:MNVI_33150 or mmal:CKJ54_01185 or mrh:MycrhN_6191 or mpa:MAP_4136 or myo:OEM_17140 or dih:G7047_23800 or sdf:ACG33_12435 or mmal:CKJ54_08380 or mxe:MYXE_06310 or mnv:MNVI_02130 or mnv:MNVI_08450 or mnv:MNVI_30710 or mnv:MNVI_37670 or mhas:MHAS_00736 or mkn:MKAN_18175 or mxe:MYXE_18290 or mxe:MYXE_40510 or mrh:MycrhN_6069

3. cis-2-Methyl-5-isopropylhexa-2,5-dienoyl-CoA hydro-lyase, EC 4.2.1.17
   cis-2-Methyl-5-isopropylhexa-2,5-dienoyl-CoA + H2O <-> 3-Hydroxy-2,6-dimethyl-5-methylene-heptanoyl-CoA  (cytosol)
   Genes: mhad:B586_05760 or mnv:MNVI_07820 or mye:AB431_01850 or mxe:MYXE_14570 or mxe:MYXE_05990 or mxe:MYXE_06550 or mxe:MYXE_09860 or mnv:MNVI_06500 or sok:D0B54_07355 or mxe:MYXE_13660 or mkn:MKAN_19490 or mnv:MNVI_19570 or mnv:MNVI_34550 or mcht:MCHIJ_42380 or mxe:MYXE_35850 or mmi:MMAR_4758 or mnv:MNVI_33150 or mmal:CKJ54_01185 or mrh:MycrhN_6191 or mpa:MAP_4136 or myo:OEM_17140 or dih:G7047_23800 or sdf:ACG33_12435 or mmal:CKJ54_08380 or mxe:MYXE_06310 or mnv:MNVI_02130 or mnv:MNVI_08450 or mnv:MNVI_30710 or mnv:MNVI_37670 or mhas:MHAS_00736 or mkn:MKAN_18175 or mxe:MYXE_18290 or mxe:MYXE_40510 or mrh:MycrhN_6069

4. limonene,NADPH:oxygen oxidoreductase, EC 1.14.13.107
   (+)-Limonene + NADPH + O2 + H+ -> Limonene oxide + H2O + NADP  (cytosol)
   Genes: sphj:BSL82_10485 or mche:BB28_02480 or sct:SCAT_0119 or mxe:MYXE_04650 or rbs:RHODOSMS8_02624 or mxe:MYXE_24370

5. (S)-limonene,NADH:oxygen oxidoreductase, EC 1.14.13.107
   Limonene + NADH + O2 + H+ -> (4S)-Limonene-1,2-epoxide + H2O + NAD  (cytosol)
   Genes: sphj:BSL82_10485 or mche:BB28_02480 or sct:SCAT_0119 or mxe:MYXE_04650 or rbs:RHODOSMS8_02624 or mxe:MYXE_24370

6. Limonene 1,2-Monooxygenase, EC 1.14.13.107
   NADH + O2 + H+ + (+)-Limonene -> H2O + NAD + Limonene oxide  (cytosol)
   Genes: sphj:BSL82_10485 or mche:BB28_02480 or sct:SCAT_0119 or mxe:MYXE_04650 or rbs:RHODOSMS8_02624 or mxe:MYXE_24370

7. (S)-limonene,NADPH:oxygen oxidoreductase, EC 1.14.13.107
   NADPH + O2 + H+ + Limonene -> H2O + NADP + (4S)-Limonene-1,2-epoxide  (cytosol)
   Genes: sphj:BSL82_10485 or mche:BB28_02480 or sct:SCAT_0119 or mxe:MYXE_04650 or rbs:RHODOSMS8_02624 or mxe:MYXE_24370

8. Aldehyde:NAD+ oxidoreductase, EC 1.2.1.3
   Perillaldehyde + H2O + NAD <-> Perillic acid + NADH + 2 H+  (cytosol)
   Genes: myv:G155_01255 or mxe:MYXE_37550 or mdu:MDUV_09510 or myo:OEM_15090 or mxe:MYXE_47590 or mchi:AN480_09790 or mkn:MKAN_09825 or mxe:MYXE_06920 or bxe:Bxe_A0172 or mjl:Mjls_4776 or mnv:MNVI_19690 or mmi:MMAR_4322

9. limonene-1,2-epoxide hydrolase, EC 3.3.2.8
   (1R,2R,4S)-1-methyl-4-(prop-1-en-2-yl)cyclohexane-1,2-diol -> H2O + (4S)-Limonene-1,2-epoxide  (cytosol)
   Genes: myo:OEM_35050 or mnv:MNVI_14970 or nfr:ERS450000_05723

10. limonene-1,2-epoxide hydrolase, EC 3.3.2.8
   Limonene-1,2-diol -> Limonene oxide + H2O  (cytosol)
   Genes: myo:OEM_35050 or mnv:MNVI_14970 or nfr:ERS450000_05723

Subsystem: Limonene and pinene degradation